Organism: Rattus norvegicus
Category: Metabolic

Description
A triglyceride (TG, triacylglycerol, TAG, or triacylglyceride) is an ester derived from glycerol and three fatty acids. Triglycerides are the main constituents of body fat in humans and other animals, as well as vegetable fat. They are also present in the blood to enable the bidirectional transference of adipose fat and blood glucose from the liver, and are a major component of human skin oils (Wikipedia). De novo biosynthesis of triglycerides is also known as the phosphatidic acid pathway, and it is mainly associated with the liver and adipose tissue. All membrane-localized enzymes are coloured dark green in the image. First, dihydroxyacetone phosphate (or glycerone phosphate) from glycolysis is used by the cytosolic enzyme glycerol-3-phosphate dehydrogenase [NAD(+)] to synthesize sn-glycerol 3-phosphate. Second, the mitochondrial outer membrane enzyme glycerol-3-phosphate acyltransferase esterifies an acyl-group to the sn-1 position of sn-glycerol 3-phosphate to form 1-acyl-sn-glycerol 3-phosphate (lysophosphatidic acid or LPA). The next three steps are localized to the endoplasmic reticulum membrane. The enzyme 1-acyl-sn-glycerol-3-phosphate acyltransferase converts LPA into phosphatidic acid (1,2-diacyl-sn-glycerol 3-phosphate) by esterifying an acyl-group to the sn-2 position of the glycerol backbone. Next, magnesium-dependent phosphatidate phosphatase catalyzes the conversion of phosphatidic acid into diacylglycerol. Last, the enzyme diacylglycerol O-acyltransferase synthesizes triacylglycerol from diacylglycerol and a fatty acyl-CoA.

Reactions
1. NADH + Dihydroxyacetone phosphate + Hydrogen Ion => NAD + Glycerol 3-phosphate; enzyme: Glycerol-3-phosphate dehydrogenase [NAD(+)], cytoplasmic (Gpd1l)
2. Glycerol 3-phosphate + Stearidonoyl-CoA => Coenzyme A + LPA(18:4(6Z,9Z,12Z,15Z)/0:0); enzyme: Glycerol-3-phosphate acyltransferase 2, mitochondrial (Gpat2)
3. Transport: LPA(18:4(6Z,9Z,12Z,15Z)/0:0) [Mitochondrial Outer Membrane] => LPA(18:4(6Z,9Z,12Z,15Z)/0:0) [Endoplasmic Reticulum Membrane]
4. LPA(18:4(6Z,9Z,12Z,15Z)/0:0) + Erucoyl-CoA => Coenzyme A + PA(18:4(6Z,9Z,12Z,15Z)/22:1(13Z)); enzyme: 1-acylglycerol-3-phosphate O-acyltransferase 1
5. PA(18:4(6Z,9Z,12Z,15Z)/22:1(13Z)) + Water => DG(18:4(6Z,9Z,12Z,15Z)/22:1(13Z)/0:0) + Phosphate; enzyme: Lipin 2
6. DG(18:4(6Z,9Z,12Z,15Z)/22:1(13Z)/0:0) + Nervonoyl-CoA => Coenzyme A + TG(18:4(6Z,9Z,12Z,15Z)/22:1(13Z)/24:1(15Z)); enzyme: Diacylglycerol O-acyltransferase (Dgat1)

Linked pathways
Glycolysis via Dihydroxyacetone phosphate

Proteins
Glycerol-3-phosphate dehydrogenase [NAD(+)] (Gpd1l, D3ZAP9); Glycerol-3-phosphate acyltransferase 2, mitochondrial (Gpat2, D3ZI76); 1-acylglycerol-3-phosphate O-acyltransferase 1; Lipin 2; Diacylglycerol O-acyltransferase 1 (Dgat1, Q9ERM3)

Metabolites
Coenzyme A; DG(18:4(6Z,9Z,12Z,15Z)/22:1(13Z)/0:0); Dihydroxyacetone phosphate; Erucoyl-CoA; Glycerol 3-phosphate; Hydrogen Ion; LPA(18:4(6Z,9Z,12Z,15Z)/0:0); NAD; NADH; Nervonoyl-CoA; PA(18:4(6Z,9Z,12Z,15Z)/22:1(13Z)); Phosphate; Stearidonoyl-CoA; TG(18:4(6Z,9Z,12Z,15Z)/22:1(13Z)/24:1(15Z)); Water

Pathway: De Novo Triacylglycerol Biosynthesis TG(18:4(6Z,9Z,12Z,15Z)/22:1(13Z)/24:1(15Z)) (SMP0091427, PW092447)